KBase model GCF_000014585.1, a genome-scale metabolic model of Synechococcus sp. CC9311: subsystems with one or two reactions
The model file names no subsystems; reactions are grouped by the subsystem or pathway that their identifiers have in BiGG, VMH, KEGG or MetaCyc, so a group may be only a fragment of its pathway.

Biosynthesis of siderophore group nonribosomal peptides
- H2O + Isochorismate => Pyruvate + 2,3-Dihydroxy-2,3-dihydrobenzoate in the cytosol. Isochorismate pyruvate-hydrolase (EC 3.3.2.1), encoded by SYNC_RS05025.

Phenylalanine metabolism
- H2O + H+ + 2-Phenylacetamide <=> NH3 + PACT in the cytosol. 2-phenylacetamide amidohydrolase (EC 3.5.1.4), encoded by SYNC_RS07215.
- 2-Oxoglutarate + L-Phenylalanine <=> L-Glutamate + Phenylpyruvate in the cytosol. L-Phenylalanine:2-oxoglutarate aminotransferase (EC 2.6.1.1, 2.6.1.5, 2.6.1.57), encoded by SYNC_RS12250.

(aminomethyl)phosphonate degradation
- H2O + PPi => 2 Phosphate + H+ in the cytosol. diphosphate phosphohydrolase (EC 3.6.1.1), encoded by SYNC_RS09395 and SYNC_RS09295.

Cysteine Metabolism
- H2S2O3 + O-Acetyl-L-serine + trdrd => Acetate + H+ + Sulfite + L-Cysteine + trdox in the cytosol. O3-acetyl-L-serine:thiosulfate 2-amino-2-carboxyethyltransferase (reducing, L-cysteine-forming) (EC 2.5.1.47, 2.5.1.49), encoded by SYNC_RS02990 and SYNC_RS11815.

Polycyclic aromatic hydrocarbon degradation
- NADH + O2 + 2 H+ + 1-Hydroxy-2-naphthoate => H2O + NAD + CO2 + 1,2-Naphthalenediol in the cytosol. 1-hydroxy-2-naphthoate,NADH:oxygen oxidoreductase (2-hydroxylating, decarboxylating) (EC 1.14.13.1, 1.14.13.135), encoded by SYNC_RS07500.

Transport, Vacuolar
- H2O [cytosol] => H2O [extracellular space]. H2Ot5, no gene assigned.

Inositol phosphate metabolism
- H2O + Inositol 1-phosphate => Phosphate + L-Inositol in the cytosol. 1D-myo-Inositol 1-phosphate phosphohydrolase (EC 3.1.3.25), encoded by SYNC_RS06485.
- H2O + Inositol 4-phosphate => Phosphate + L-Inositol in the cytosol. 1D-myo-Inositol 4-phosphate phosphohydrolase (EC 3.1.3.25), encoded by SYNC_RS06485.

Purine and Pyrimidine Biosynthesis
- S-Dihydroorotate + Menaquinone 8 => Orotate + Menaquinol 8 in the cytosol. dihydroorotic acid (menaquinone-8) (EC 1.3.3.1), encoded by SYNC_RS12505.

Methane metabolism
- H2O + D-fructose-1,6-bisphosphate => Phosphate + D-fructose-6-phosphate in the cytosol. D-Fructose-1,6-bisphosphate 1-phosphohydrolase (EC 3.1.3.11), encoded by SYNC_RS07810.
- D-fructose-1,6-bisphosphate <=> Glycerone-phosphate + Glyceraldehyde3-phosphate in the cytosol. D-fructose-1,6-bisphosphate D-glyceraldehyde-3-phosphate-lyase (glycerone-phosphate-forming) (EC 4.1.2.13), encoded by SYNC_RS07900 or SYNC_RS07905.

poly(ribitol phosphate) wall teichoic acid biosynthesis I (B. subtilis)
- UDP-N-acetyl-D-mannosamine + Undecaprenyl diphospho N-acetyl-glucosamine <=> UDP + N-Acetyl-beta-D-mannosaminyl-1,4-N-acetyl-D- glucosaminyldiphosphoundecaprenol in the cytosol. UDP-N-acetyl-D-mannosamine:N-acetyl-beta-D-glucosaminyldiphosphoundecaprenol beta-1,4-N-acetylmannosaminyltransferase (EC 2.4.1.187), encoded by SYNC_RS01355.

catechol degradation to beta-ketoadipate
- Muconolactone <=> H+ + cis,cis-Muconate in the cytosol. 2,5-Dihydro-5-oxofuran-2-acetate lyase (decyclizing) (EC 5.5.1.1), encoded by SYNC_RS03535.

Teichoic acid biosynthesis
- Isopentenyldiphosphate + all-trans-Hexaprenyl diphosphate => PPi + H+ + all-trans-Heptaprenyl diphosphate in the cytosol. trans-hexaprenyltranstransferase (EC 2.5.1.-, 2.5.1.30), encoded by SYNC_RS07230.

superpathway of phospholipid biosynthesis I (bacteria)
- Glycerol-3-phosphate + strcoa => CoA + 1-octadecanoyl-sn-glycerol 3-phosphate in the cytosol. acyl-CoA:sn-glycerol-3-phosphate 1-O-acyltransferase (EC 2.3.1.15), encoded by SYNC_RS11910 and SYNC_RS10100.

Peptidoglycan Metabolism
- ATP + NH3 + Undecaprenyl-diphospho-N-acetylmuramoyl-(N-acetylglucosamine)-L-alanyl-D-glutamyl-L-lysyl-D-alanyl-D-alanine => ADP + Phosphate + H+ + Undecaprenyl-diphospho-N-acetylmuramoyl-(N-acetylglucosamine)-L-alanyl-D-glutaminyl-L-lysyl-D-alanyl-D-alanine in the cytosol. Undecaprenyl-diphospho-N-acetylmuramoyl-(N-acetylglucosamine)- (EC 6.3.1.2), encoded by SYNC_RS00550 and SYNC_RS07315.

Aminobenzoate degradation
- H2O + Benzamide => NH3 + Benzoate in the cytosol. Acylamide aminohydrolase (EC 3.5.1.4), encoded by SYNC_RS07215.
- H2O + 4-Nitrophenyl phosphate => Phosphate + PNP in the cytosol. 4-Nitrophenyl phosphate phosphohydrolase (EC 3.1.3.1, 3.1.3.2, 3.1.3.41), encoded by SYNC_RS03410 and SYNC_RS13555 and SYNC_RS05845 and SYNC_RS05635.

Sulfur metabolism
- APS + trdrd => AMP + H+ + Sulfite + trdox in the cytosol. AMP,sulfite:thioredoxin-disulfide oxidoreductase(adenosine-5'-phosphosulfate-forming) (EC 1.8.4.10), encoded by SYNC_RS11495.
- 3-phosphoadenylylsulfate + trdrd => Adenosine 3-5-bisphosphate + H+ + Sulfite + trdox in the cytosol. adenosine 3',5'-bisphosphate,sulfite:oxidized-thioredoxin oxidoreductase (3'-phosphoadenosine-5'-phosphosulfate -forming) (EC 1.8.4.8), encoded by SYNC_RS11495.

1,3-propanediol biosynthesis (engineered)
- D-Glucose [extracellular space] + H+ [extracellular space] <=> D-Glucose [cytosol] + H+ [cytosol]. D-glucose transport in via proton symport, encoded by SYNC_RS03705.

Lipoic acid metabolism
- ATP + Lipoate <=> PPi + Lipoyl-AMP in the cytosol. ATP:lipoate adenylyltransferase (EC 2.7.7.63), encoded by SYNC_RS09120.

superoxide radicals degradation
- 2 H+ + 2 O2- => O2 + H2O2 in the cytosol. Superoxide:superoxide oxidoreductase (EC 1.15.1.1), encoded by SYNC_RS08190.

superpathway of chorismate metabolism
- H2O + GTP => Formate + H+ + 7,8-Dihydroneopterin 3'-triphosphate in the cytosol. GTP 7,8-8,9-dihydrolase (EC 3.5.4.16), encoded by SYNC_RS09140.
- 1-4-Dihydroxy-2-naphthoate + Farnesylfarnesylgeraniol => CO2 + PPi + 2-Demethylmenaquinol 8 in the cytosol. 1,4-dihydroxy-2-naphthoate octaprenyltransferase (EC 2.5.1.74), no gene assigned.

TCA cycle VII (acetate-producers)
- L-Malate + Ubiquinone-8 => Oxaloacetate + Ubiquinol-8 in the cytosol. FAD-dependent malate dehydrogenase (EC 1.1.5.4, 1.1.99.16), encoded by SYNC_RS03115.

Lysine degradation
- 2-Oxo-6-aminocaproate => H2O + H+ + delta1-Piperideine-2-carboxylate in the cytosol. 6-Amino-2-oxohexanoate cyclation, no gene assigned.

Galactose metabolism
- UDP-glucose <=> UDP-galactose in the cytosol. UDPglucose 4-epimerase (EC 5.1.3.2), encoded by SYNC_RS01110.

Dioxin degradation
- NADH + O2 + 2 H+ + SALC => H2O + NAD + CO2 + Catechol in the cytosol. salicylate,NADH:oxygen oxidoreductase (1-hydroxylating, decarboxylating) (EC 1.14.13.1), encoded by SYNC_RS07500.

Oxidoreduction of electron transfer metabolites
- NADH [cytosol] + 4.5 H+ [cytosol] + Ubiquinone-8 [cytosol] <=> NAD [cytosol] + 3.5 H+ [extracellular space] + Ubiquinol-8 [cytosol]. NADH dehydrogenase (ubiquinone-8 & 3.5 protons) (EC 1.6.5.3), encoded by SYNC_RS01170 and SYNC_RS01175 and SYNC_RS01165 and SYNC_RS12040 and SYNC_RS12035 and SYNC_RS12160.

rubber biosynthesis
- Isopentenyldiphosphate + Farnesyldiphosphate => PPi + H+ + trans,trans,cis-Geranylgeranyl diphosphate in the cytosol. Farnesyl diphosphate:Isopentenyl diphosphate farnesyl cistransferase (EC 2.5.1.-), encoded by SYNC_RS04830.

Lipid A-core biosynthesis (E. coli K-12)
- 3 H+ + kdo2-lipid a + ADP-L-glycero-D-manno-heptose => ADP + heptosyl-kdo2-lipidA in the cytosol. heptosyltransferase I (LPS core synthesis) (EC 2.4.-.-), no gene assigned.
- ADP-L-glycero-D-manno-heptose + heptosyl-kdo2-lipidA <=> ADP + heptosyl-heptosyl-kdo2-lipidA in the cytosol. heptosyltransferase II (LPS core synthesis) (EC 2.-.-.-), encoded by SYNC_RS09835.

Alanine and Aspartate Metabolism
- H2O + FAD + H+ + D-Alanine <=> NH3 + Pyruvate + FADH2 in the cytosol. D-Amino acid dehydrogenase (EC 1.4.99.1), encoded by SYNC_RS13370.

Citric Acid Cycle
- L-Malate + Menaquinone 8 => Oxaloacetate + Menaquinol 8 in the cytosol. Malate dehydrogenase (menaquinone 8 as acceptor) (EC 1.1.99.16), encoded by SYNC_RS03115.

heterolactic fermentation
- NAD + 6-Phospho-D-gluconate <=> NADH + CO2 + D-Ribulose5-phosphate in the cytosol. rxn11040 (EC 1.1.1.343, 1.1.1.44), encoded by SYNC_RS07825.

ATP biosynthesis
- ADP [cytosol] + Phosphate [cytosol] + 4 H+ [extracellular space] <=> H2O [cytosol] + ATP [cytosol] + 3 H+ [cytosol]. F(1)-ATPase (EC 3.6.3.14, 7.1.2.2), encoded by SYNC_RS10610 and SYNC_RS10465 and SYNC_RS10470 and SYNC_RS10600 and SYNC_RS10605.

adenosylcobalamin biosynthesis II (aerobic)
- S-Adenosyl-L-methionine + UroporphyrinogenIII <=> S-Adenosyl-homocysteine + H+ + Precorrin 1 in the cytosol. S-adenosyl-L-methionine:uroporphyrinogen-III C-methyltransferase (EC 2.1.1.107), encoded by SYNC_RS13270.
- S-Adenosyl-L-methionine + Precorrin 1 <=> S-Adenosyl-homocysteine + Precorrin 2 in the cytosol. S-adenosyl-L-methionine:precorrin-1 C-methyltransferase (EC 2.1.1.107), encoded by SYNC_RS13270.

D-Alanine metabolism
- L-Alanine <=> D-Alanine in the cytosol. alanine racemase (EC 5.1.1.1), encoded by SYNC_RS01950.
- ATP + 2 D-Alanine => ADP + Phosphate + H+ + Ala-Ala in the cytosol. D-AlanineD-Alanine ligase (ADP-forming) (EC 6.3.2.4), no gene assigned.

Butanoate metabolism
- ATP + CoA + Acetoacetate => PPi + AMP + H+ + Acetoacetyl-CoA in the cytosol. Acetoacetate:CoA ligase (AMP-forming) (EC 6.2.1.16), encoded by SYNC_RS06875 and SYNC_RS02905.

aerobic respiration I (cytochrome c)
- NADH + H+ + Ubiquinone-8 => NAD + Ubiquinol-8 in the cytosol. dihydronicotinamide adenine dinucleotide-coenzyme Q reductase (EC 1.6.5.2, 1.6.5.3, 1.6.5.9), encoded by SYNC_RS11500 and SYNC_RS01655.

ophiobolin F biosynthesis
- Isopentenyldiphosphate + Geranylgeranyl diphosphate => PPi + H+ + pendp in the cytosol. geranylgeranyl-diphosphate:isopentenyl-diphosphate transtransferase (EC 2.5.1.81), encoded by SYNC_RS07230.

Synthesis and degradation of ketone bodies
- NAD + (R)-3-Hydroxybutanoate <=> NADH + H+ + Acetoacetate in the cytosol. (R)-3-Hydroxybutanoate:NAD+ oxidoreductase (EC 1.1.1.30), encoded by SYNC_RS06265.

enterobacterial common antigen biosynthesis
- UDP-N-acetylglucosamine + Undecaprenylphosphate <=> UMP + Undecaprenyl diphospho N-acetyl-glucosamine in the cytosol. UDP-N-acetyl-D-glucosamine:undecaprenyl-phosphate N-acetyl-D-glucosamine phosphotransferase (EC 2.7.8.33), encoded by SYNC_RS01450.

Quinone Biosynthesis
- Isopentenyldiphosphate + pendp => PPi + H+ + all-trans-Hexaprenyl diphosphate in the cytosol. PPTT (EC 2.5.1.-, 2.5.1.33), encoded by SYNC_RS07230.

Selenocompound metabolism
- H2O + ATP + Selenide <=> Phosphate + AMP + 2 H+ + Selenophosphate in the cytosol. ATP:selenide, water phosphotransferase (EC 2.7.9.3), encoded by SYNC_RS01105.

long-chain fatty acid activation
- ATP + CoA + ocdca => PPi + AMP + H+ + strcoa in the cytosol. acyl-coenzyme A ligase (EC 6.2.1.3), encoded by SYNC_RS06875 and SYNC_RS02905.
- ATP + CoA + Myristic acid => PPi + AMP + H+ + Myristoyl-CoA in the cytosol. acyl-coenzyme A ligase (EC 6.2.1.3), encoded by SYNC_RS06875 and SYNC_RS02905.

Methionine and cysteine metabolism
- Succinate + H+ + Cystathionine <=> L-Cysteine + O-Succinyl-L-homoserine in the cytosol. O-Succinyl-L-homoserine succinate-lyase (adding cysteine) (EC 2.5.1.48), encoded by SYNC_RS03000.

Channel-type facilitator
- H+ [extracellular space] + K+ [cytosol] <=> H+ [cytosol] + K+ [extracellular space]. potassium transport out via proton antiport (EC 2.A.37.-.-), encoded by SYNC_RS11510 or SYNC_RS11515.

Styrene degradation
- H2O + Acrylamide => NH3 + Acrylate in the cytosol. AMID5 (EC 3.5.1.4), encoded by SYNC_RS07215.

trehalose biosynthesis I
- UDP-glucose + D-glucose-6-phosphate <=> UDP + Trehalose 6-phosphate in the cytosol. UDPglucose:D-glucose-6-phosphate 1-alpha-D-glucosyltransferase (EC 2.4.1.15), encoded by SYNC_RS06515.

Nucleotide Metabolism
- AMP + Triphosphate <=> ADP + PPi in the cytosol. adenylate kinase (Inorganic triphosphate), encoded by SYNC_RS02010.

superpathway of histidine, purine, and pyrimidine biosynthesis
- S-Dihydroorotate + Ubiquinone-8 => Orotate + Ubiquinol-8 in the cytosol. (S)-dihydroorotate:quinone oxidoreductase (EC 1.3.3.1, 1.3.5.2), encoded by SYNC_RS12505.

Transport, Outer Membrane Porin
- K+ [extracellular space] <=> K+ [cytosol]. Potassium uptake (EC 1.A.1.-.-), encoded by SYNC_RS12910 and SYNC_RS12885.

Tryptophan metabolism
- H2O + Indole-3-acetamide => NH3 + Indoleacetate in the cytosol. Indole-3-acetamide amidohydrolase (EC 3.5.1.4), encoded by SYNC_RS07215.

pyruvate fermentation to ethanol II
- Pyruvate + H+ <=> CO2 + Acetaldehyde in the cytosol. pyruvate carboxy-lyase (acetaldehyde-forming) (EC 4.1.1.1), encoded by SYNC_RS06950.

superpathway of purine nucleotides de novo biosynthesis II
- ATP + Formate + GAR => ADP + Phosphate + H+ + N-Formyl-GAR in the cytosol. glycinamide ribonucleotide transformylase (EC 2.1.2.-), encoded by SYNC_RS13450.

pentose phosphate pathway (oxidative branch) I
- NADP + D-glucose-6-phosphate <=> NADPH + H+ + 6-phospho-D-glucono-1-5-lactone in the cytosol. D-glucose-6-phosphate:NADP+ 1-oxidoreductase (EC 1.1.1.363, 1.1.1.49), encoded by SYNC_RS04690.

Fatty acid activation
- ATP + CoA + octadecenoate => PPi + AMP + Octadecenoyl-CoA in the cytosol. fatty-acid--CoA ligase (octadecenoate), encoded by SYNC_RS06875 and SYNC_RS02905.

Valine, leucine, and isoleucine metabolism
- NAD + 2-Isopropylmalate => NADH + CO2 + 4MOP in the cytosol. 3-isopropylmalate dehydrogenase, no gene assigned.

Lipids
- 12 NADPH + Acetyl-CoA + 17 H+ + 6 Malonyl-CoA => 5 H2O + 12 NADP + 7 CoA + 6 CO2 + Myristic acid in the cytosol. b-ketoacyl synthetase (n-C14:0), no gene assigned.

L-lysine biosynthesis I
- Pyruvate + L-Aspartate4-semialdehyde => 2 H2O + H+ + Dihydrodipicolinate in the cytosol. L-Aspartate-4-semialdehyde hydro-lyase (adding pyruvate and cyclizing) (EC 4.2.1.52), no gene assigned.

Central Metabolism
- CoA + 2-Oxoglutarate + Oxidizedferredoxin => CO2 + H+ + Succinyl-CoA + Reducedferredoxin in the cytosol. 2-oxoglutarate synthase (rev) (EC 1.2.7.3), no gene assigned.

L-isoleucine degradation I
- NAD + CoA + 3MOP => NADH + CO2 + 2-Methylbutyryl-CoA in the cytosol. (S)-3-methyl-2-oxopentanoate:NAD+ 2-oxidoreductase (CoA-methylbutanoylating) (EC 1.2.1.-, 1.2.1.25), no gene assigned.

L-leucine degradation I
- NAD + CoA + 4MOP => NADH + CO2 + Isovaleryl-CoA in the cytosol. 4-methyl-2-oxopentanoate:NAD+ oxidoreductase (CoA-mehtylpropanoylating) (EC 1.2.1.25), no gene assigned.

superpathway of (Kdo)2-lipid A biosynthesis
- D-Ribulose5-phosphate => D-Arabinose5-phosphate in the cytosol. D-arabinose-5-phosphate aldose-ketose-isomerase (EC 5.3.1.13), no gene assigned.

Fatty acid synthesis
- 16 NADPH + 15 H+ + Acetoacetyl-ACP + 7 Malonyl-acyl-carrierprotein- => 8 H2O + 16 NADP + 7 CO2 + 7 ACP + Octadecanoyl-ACP in the cytosol. Fatty acid biosynthesis (n-C18:0), no gene assigned.